Transport in an organism or community that the file does not name
Subsystem of SRR9274944.asm1 (Gibbons-Lab/2021_microbiome_course_data), a genome-scale metabolic model of an organism or community that the file does not name. It holds 152 reactions and 116 genes.
The model file names no subsystems; reactions are grouped by the subsystem or pathway that their identifiers have in BiGG, VMH, KEGG or MetaCyc, so a group may be only a fragment of its pathway.

reaction | equation | compartment | EC | gene rule | PMID
3 methylbutanoic acid transport H symport | 3 methylbutanoic acid [cytosol] + H+ [cytosol] ⇌ 3 methylbutanoic acid [extracellular space] + H+ [extracellular space] | several | - | - | -
MNXR68734 | 4-Hydroxy-benzyl alcohol [extracellular space] ⇌ 4-Hydroxy-benzyl alcohol [cytosol] | several | - | - | -
Trans-4-Hydroxy-L-proline transport (transport mechanism unknown - evidence from biolog data) | Trans 4 Hydroxy L proline [extracellular space] ⇌ Trans 4 Hydroxy L proline [cytosol] | several | - | - | -
5 Methylthio D ribose transport inout via proton symport | 5-Methylthio-D-ribose [extracellular space] + H+ [extracellular space] → 5-Methylthio-D-ribose [cytosol] + H+ [cytosol] | several | - | - | -
L arabinitol transport via passive diffusion | L Arabinitol [extracellular space] ⇌ L Arabinitol [cytosol] | several | - | - | -
Acetoacetate transport (transport mechanism unknown - evidence from biolog data) | Acetoacetate [extracellular space] ⇌ Acetoacetate [cytosol] | several | - | - | -
N-Acetyl-D-glucosamine transport via PEP:Pyr PTS | N-Acetyl-D-glucosamine [extracellular space] + Phosphoenolpyruvate [cytosol] → N-Acetyl-D-glucosamine 6-phosphate [cytosol] + Pyruvate [cytosol] | several | - | k141_10_25 or k141_14_6 or (k141_10_25 and k141_14_6) | -
Galactose transport via PTS | D-Galactose [extracellular space] + Phosphoenolpyruvate [cytosol] ⇌ D-Galactose 6-phosphate [cytosol] + Pyruvate [cytosol] | several | - | k141_14_6 | -
L-alanine transport via ABC system | L-Alanine [extracellular space] + ATP [cytosol] + H2O [cytosol] → ADP [cytosol] + L-Alanine [cytosol] + H+ [cytosol] + Phosphate [cytosol] | several | - | k141_18_177 or k141_25_202 or k141_25_98 or k141_25_99 or (k141_25_229 and k141_25_230 and k141_25_231 and k141_25_232 and k141_25_233) | -
Arbutin transport via PEPPyr PTS | Arbutin [extracellular space] + Phosphoenolpyruvate [cytosol] → Arbutin 6-phosphate [cytosol] + Pyruvate [cytosol] | several | - | k141_14_6 or (k141_10_25 and k141_14_6) | -
L-arabinose transport via ABC system | L-Arabinose [extracellular space] + ATP [cytosol] + H2O [cytosol] → ADP [cytosol] + L-Arabinose [cytosol] + H+ [cytosol] + Phosphate [cytosol] | several | 3.6.3.17 | k141_27_4 and k141_27_50 | -
L-arabinose transport via proton symport | L-Arabinose [extracellular space] + H+ [extracellular space] → L-Arabinose [cytosol] + H+ [cytosol] | several | - | k141_27_11 or k141_27_3 or k141_29_41 | -
L-aspartate transport via ABC system | L-Aspartate [extracellular space] + ATP [cytosol] + H2O [cytosol] → ADP [cytosol] + L-Aspartate [cytosol] + H+ [cytosol] + Phosphate [cytosol] | several | 3.6.3.21 | k141_18_177 or k141_25_202 or k141_25_97 or k141_25_98 or k141_25_99 or (k141_25_98 and k141_25_99) | -
Beta Alanine transport in via proton symport | Beta-Alanine [extracellular space] + H+ [extracellular space] → Beta-Alanine [cytosol] + H+ [cytosol] | several | - | k141_15_76 or k141_28_80 | -
Biotin ABC transporter | ATP [cytosol] + Biotin [extracellular space] + H2O [cytosol] → ADP [cytosol] + Biotin [cytosol] + H+ [cytosol] + Phosphate [cytosol] | several | - | k141_25_69 and k141_28_58 | -
Benzaldehyde transport | Benzaldehyde [cytosol] ⇌ Benzaldehyde [extracellular space] | several | - | - | -
Calcium efflux  via ABC system | ATP [cytosol] + Calcium [cytosol] + H2O [cytosol] → ADP [cytosol] + Calcium [extracellular space] + H+ [cytosol] + Phosphate [cytosol] | several | 3.6.3.8 | k141_27_41 | -
Cadmium transport out via ABC system | ATP [cytosol] + Cadmium [cytosol] + H2O [cytosol] → ADP [cytosol] + Cadmium [extracellular space] + H+ [cytosol] + Phosphate [cytosol] | several | 3.6.3.3, 3.6.3.46 | k141_16_101 or k141_23_12 | -
Cellobiose transport via ATP transporter | ATP [cytosol] + Cellobiose [extracellular space] + H2O [cytosol] → ADP [cytosol] + Cellobiose [cytosol] + H+ [cytosol] + Phosphate [cytosol] | several | - | k141_28_225 | -
L-cysteine transport via ABC system | ATP [cytosol] + L-Cysteine [extracellular space] + H2O [cytosol] → ADP [cytosol] + L-Cysteine [cytosol] + H+ [cytosol] + Phosphate [cytosol] | several | 3.6.3.21 | k141_18_177 or k141_25_202 or k141_25_98 or k141_25_99 or (k141_25_175 and k141_25_205 and k141_25_98) | -
Major Facilitator(MFS) TCDB:2.A.1.14.6 | Chloride [extracellular space] ⇌ Chloride [cytosol] | several | - | k141_16_90 | -
D-alanine transport via proton symport | D-Alanine [extracellular space] + H+ [extracellular space] → D-Alanine [cytosol] + H+ [cytosol] | several | - | k141_16_62 or k141_16_69 | -
Dextrin transport in via proton symport | Dextrin [extracellular space] + H+ [extracellular space] → Dextrin [cytosol] + H+ [cytosol] | several | - | - | -
Dipeptide transport via ABC system  ala asp | Ala L asp L [extracellular space] + ATP [cytosol] + H2O [cytosol] → ADP [cytosol] + Ala L asp L [cytosol] + H+ [cytosol] + Phosphate [cytosol] | several | - | k141_28_224 and k141_28_225 and k141_28_255 | -
Dipeptide transport via ABC system  gly glu | ATP [cytosol] + Gly glu L [extracellular space] + H2O [cytosol] → ADP [cytosol] + Gly glu L [cytosol] + H+ [cytosol] + Phosphate [cytosol] | several | - | k141_28_224 and k141_28_225 and k141_28_255 | -
Dipeptide transport via ABC system  met ala | ATP [cytosol] + H2O [cytosol] + Met L ala L C8H16N2O3S [extracellular space] → ADP [cytosol] + H+ [cytosol] + Met L ala L C8H16N2O3S [cytosol] + Phosphate [cytosol] | several | - | k141_28_224 and k141_28_225 and k141_28_255 | -
Dipeptide transport via ABC system  gly asp | ATP [cytosol] + Gly asp L [extracellular space] + H2O [cytosol] → ADP [cytosol] + Gly asp L [cytosol] + H+ [cytosol] + Phosphate [cytosol] | several | - | k141_28_224 and k141_28_225 and k141_28_255 | -
Dipeptide transport via ABC system  gly pro L | ATP [cytosol] + Gly pro L C7H12N2O3 [extracellular space] + H2O [cytosol] → ADP [cytosol] + Gly pro L C7H12N2O3 [cytosol] + H+ [cytosol] + Phosphate [cytosol] | several | - | k141_28_224 and k141_28_225 and k141_28_255 | -
Dipeptide transport via ABC system  cgly | ATP [cytosol] + Cys Gly [extracellular space] + H2O [cytosol] → ADP [cytosol] + Cys Gly [cytosol] + H+ [cytosol] + Phosphate [cytosol] | several | - | k141_28_224 and k141_28_225 and k141_28_255 | -
Dipeptide transport via ABC system  ala glu | Ala L glu L [extracellular space] + ATP [cytosol] + H2O [cytosol] → ADP [cytosol] + Ala L glu L [cytosol] + H+ [cytosol] + Phosphate [cytosol] | several | - | k141_28_224 and k141_28_225 and k141_28_255 | -
Dipeptide transport via ABC system  gly asn | ATP [cytosol] + Gly asn L [extracellular space] + H2O [cytosol] → ADP [cytosol] + Gly asn L [cytosol] + H+ [cytosol] + Phosphate [cytosol] | several | - | k141_28_224 and k141_28_225 and k141_28_255 | -
D-serine transport via proton symport | H+ [extracellular space] + D-Serine [extracellular space] → H+ [cytosol] + D-Serine [cytosol] | several | - | k141_16_62 or k141_16_69 | -
Iron (II) transport via ABC system | ATP [cytosol] + Fe2+ [extracellular space] + H2O [cytosol] → ADP [cytosol] + Fe2+ [cytosol] + H+ [cytosol] + Phosphate [cytosol] | several | - | k141_10_178 or k141_25_54 or k141_28_205 | -
Iron (III) transport via ABC system | ATP [cytosol] + Iron (Fe3+) [extracellular space] + H2O [cytosol] → ADP [cytosol] + Iron (Fe3+) [cytosol] + H+ [cytosol] + Phosphate [cytosol] | several | 3.6.3.30 | k141_10_178 or k141_10_202 or k141_15_11 or k141_18_159 or k141_18_17 | -
Ferric iron uptake, plasma membrane | Iron (Fe3+) [extracellular space] ⇌ Iron (Fe3+) [cytosol] | several | - | k141_16_51 | -
Iron  III  dicitrate transport via ABC system | ATP [cytosol] + 2 Citrate [extracellular space] + Iron (Fe3+) [extracellular space] + H2O [cytosol] → ADP [cytosol] + 2 Citrate [cytosol] + Iron (Fe3+) [cytosol] + H+ [cytosol] + Phosphate [cytosol] | several | - | k141_18_159 or k141_18_17 | -
D-fructose transport via PEP:Pyr PTS | D-Fructose [extracellular space] + Phosphoenolpyruvate [cytosol] → D-Fructose 1-phosphate [cytosol] + Pyruvate [cytosol] | several | - | k141_14_6 | -
D-fructose transport in via proton symport (periplasm) | D-Fructose [periplasm] + H+ [periplasm] → D-Fructose [cytosol] + H+ [cytosol] | several | - | k141_28_348 | -
Galactomannan transport via ABC system | ATP [cytosol] + Galactomannan(n=4 repeat units mannose, alpha-1,4 man) [extracellular space] + H2O [cytosol] → ADP [cytosol] + Galactomannan(n=4 repeat units mannose, alpha-1,4 man) [cytosol] + H+ [cytosol] + Phosphate [cytosol] | several | - | k141_28_222 and k141_28_223 | -
Galactomannan transport via ABC system | ATP [cytosol] + Galactomannan(n=6 repeat units mannose, alpha-1,4 man) [extracellular space] + H2O [cytosol] → ADP [cytosol] + Galactomannan(n=6 repeat units mannose, alpha-1,4 man) [cytosol] + H+ [cytosol] + Phosphate [cytosol] | several | - | k141_28_222 and k141_28_223 | -
D-galactose transport via ABC system | ATP [cytosol] + D-Galactose [extracellular space] + H2O [cytosol] → ADP [cytosol] + D-Galactose [cytosol] + H+ [cytosol] + Phosphate [cytosol] | several | 3.6.3.17 | k141_25_87 or (k141_29_15 and k141_29_16) | -
D galactose transport in via proton symport | D-Galactose [extracellular space] + H+ [extracellular space] → D-Galactose [cytosol] + H+ [cytosol] | several | - | k141_28_348 or k141_28_388 or k141_29_41 | -
D-glucosamine transport via PEP:Pyr PTS | D-Glucosamine [extracellular space] + Phosphoenolpyruvate [cytosol] → D-Glucosamine 6-phosphate [cytosol] + Pyruvate [cytosol] | several | - | k141_10_25 or k141_14_6 | -
D gluconate transport via proton symport | D Gluconate [extracellular space] + H+ [extracellular space] → D Gluconate [cytosol] + H+ [cytosol] | several | - | k141_10_194 | -
D-gluconate transport via proton symport, reversible | D-Gluconate [extracellular space] + H+ [extracellular space] → D-Gluconate [cytosol] + H+ [cytosol] | several | - | k141_10_194 | -
D-glucose transport via ABC system | ATP [cytosol] + D-Glucose [extracellular space] + H2O [cytosol] → ADP [cytosol] + D-Glucose [cytosol] + H+ [cytosol] + Phosphate [cytosol] | several | 3.6.3.17 | (k141_27_29 and k141_27_50) or (k141_27_36 and k141_27_4) or (k141_29_15 and k141_29_16) or (k141_14_19 and k141_27_29 and k141_27_4) | -
D-glucose transport via PEP:Pyr PTS | D-Glucose [extracellular space] + Phosphoenolpyruvate [cytosol] → D-Glucose 6-phosphate [cytosol] + Pyruvate [cytosol] | several | - | k141_10_25 or k141_14_6 or (k141_10_25 and k141_14_6) | -
L-glutamine transport via ABC system | ATP [cytosol] + L-Glutamine [extracellular space] + H2O [cytosol] → ADP [cytosol] + L-Glutamine [cytosol] + H+ [cytosol] + Phosphate [cytosol] | several | 3.6.3.21 | k141_18_177 or k141_25_202 or k141_25_66 or k141_25_98 or k141_25_99 or (k141_25_172 and k141_25_66) or (k141_25_174 and k141_25_202) or (k141_25_98 and k141_25_99) or (k141_25_172 and k141_25_174 and k141_25_175 and k141_25_98) or (k141_25_174 and k141_25_95 and k141_25_96 and k141_25_97) | -
Glucan transport via ATP transporter | ATP [cytosol] + Beta-1,3/1,4-glucan (Barley, n=6, Glc beta1->3,4 Glc) [extracellular space] + H2O [cytosol] → ADP [cytosol] + Beta-1,3/1,4-glucan (Barley, n=6, Glc beta1->3,4 Glc) [cytosol] + H+ [cytosol] + Phosphate [cytosol] | several | - | - | -
Glucan transport via ATP transporter | ATP [cytosol] + Beta-1,3/1,4-glucan (Barley, n=4, Glc beta1->3,4 Glc) [extracellular space] + H2O [cytosol] → ADP [cytosol] + Beta-1,3/1,4-glucan (Barley, n=4, Glc beta1->3,4 Glc) [cytosol] + H+ [cytosol] + Phosphate [cytosol] | several | - | - | -
L-glutamate transport via ABC system | ATP [cytosol] + L-Glutamate [extracellular space] + H2O [cytosol] → ADP [cytosol] + L-Glutamate [cytosol] + H+ [cytosol] + Phosphate [cytosol] | several | 3.6.3.21 | k141_18_177 or k141_25_202 or k141_25_97 or k141_25_98 or k141_25_99 or (k141_25_97 and k141_25_99) or (k141_25_98 and k141_25_99) | -
Sn-Glycerol 3-phosphate transport via ABC system | ATP [cytosol] + Glycerol 3-phosphate [extracellular space] + H2O [cytosol] → ADP [cytosol] + Glycerol 3-phosphate [cytosol] + H+ [cytosol] + Phosphate [cytosol] | several | 3.6.3.20 | (k141_14_18 and k141_29_7) or (k141_14_18 and k141_25_254 and k141_27_29) | -
Glycine transport via ABC system | ATP [cytosol] + Glycine [periplasm] + H2O [cytosol] → ADP [cytosol] + Glycine [cytosol] + H+ [cytosol] + Phosphate [cytosol] | several | - | (k141_25_174 and k141_25_95 and k141_25_97) or (k141_16_84 and k141_16_85 and k141_16_86 and k141_16_87 and k141_25_233) | -
Glutathione transport | ATP [cytosol] + Reduced glutathione [extracellular space] + H2O [cytosol] → ADP [cytosol] + Reduced glutathione [cytosol] + H+ [cytosol] + Phosphate [cytosol] | several | - | k141_28_255 or (k141_25_175 and k141_25_98) or (k141_28_224 and k141_28_255) or (k141_28_223 and k141_28_224 and k141_28_255) | -
H2s transport (diffusion) | Hydrogen sulfide [cytosol] ⇌ Hydrogen sulfide [extracellular space] | several | - | none (spontaneous) | -
L-histidine transport via ABC system | ATP [cytosol] + H2O [cytosol] + L-Histidine [extracellular space] → ADP [cytosol] + H+ [cytosol] + L-Histidine [cytosol] + Phosphate [cytosol] | several | 3.6.3.21 | k141_18_177 or k141_25_202 or k141_25_94 or k141_25_98 or k141_25_99 | -
L histidine reversible transport via proton symport | H+ [extracellular space] + L-Histidine [extracellular space] → H+ [cytosol] + L-Histidine [cytosol] | several | - | k141_15_76 | -
Hydroxymethl pyrimidine phosphate ABC transport | 4-Amino-5-hydroxymethyl-2-methylpyrimidine [extracellular space] + ATP [cytosol] + H2O [cytosol] → 4-Amino-5-hydroxymethyl-2-methylpyrimidine [cytosol] + ADP [cytosol] + H+ [cytosol] + Phosphate [cytosol] | several | - | k141_28_45 and k141_28_76 | -
Hydroquinone transport inout via proton symport | H+ [extracellular space] + Hydroquinone [extracellular space] ⇌ H+ [cytosol] + Hydroquinone [cytosol] | several | - | - | -
L-isoleucine transport via ABC system | ATP [cytosol] + H2O [cytosol] + L-Isoleucine [extracellular space] → ADP [cytosol] + H+ [cytosol] + L-Isoleucine [cytosol] + Phosphate [cytosol] | several | - | k141_18_177 or k141_25_202 or k141_25_98 or k141_25_99 or (k141_25_229 and k141_25_230 and k141_25_231 and k141_25_232 and k141_25_233) | -
L isoleucine reversible transport via proton symport | H+ [extracellular space] + L-Isoleucine [extracellular space] → H+ [cytosol] + L-Isoleucine [cytosol] | several | - | k141_25_16 and k141_25_17 | -
Myo-Inositol transport (transport mechanism unknown - evidence from biolog data) | Myo-Inositol [extracellular space] ⇌ Myo-Inositol [cytosol] | several | - | - | -
Inositol transport in via ABC transport | ATP [cytosol] + H2O [cytosol] + Myo-Inositol [extracellular space] → ADP [cytosol] + H+ [cytosol] + Myo-Inositol [cytosol] + Phosphate [cytosol] | several | - | k141_27_29 and k141_27_35 and k141_29_15 | -
Inositol transport in via proton symport | H+ [extracellular space] + Myo-Inositol [extracellular space] → H+ [cytosol] + Myo-Inositol [cytosol] | several | - | k141_28_234 or k141_29_41 | -
Lactose transport via ABC system (import) | ATP [cytosol] + H2O [cytosol] + Lactose [extracellular space] → ADP [cytosol] + H+ [cytosol] + Lactose [cytosol] + Phosphate [cytosol] | several | - | (k141_14_18 and k141_27_36) or (k141_27_36 and k141_27_4) | -
L-leucine transport via ABC system | ATP [cytosol] + H2O [cytosol] + L-Leucine [extracellular space] → ADP [cytosol] + H+ [cytosol] + L-Leucine [cytosol] + Phosphate [cytosol] | several | - | k141_18_177 or k141_25_202 or k141_25_98 or k141_25_99 or (k141_25_229 and k141_25_230 and k141_25_231 and k141_25_232 and k141_25_233) | -
L leucine reversible transport via proton symport | H+ [extracellular space] + L-Leucine [extracellular space] → H+ [cytosol] + L-Leucine [cytosol] | several | - | k141_25_185 or (k141_25_16 and k141_25_17) | -
Lipoate transport via proton symport | H+ [extracellular space] + Lipoate [extracellular space] → H+ [cytosol] + Lipoate [cytosol] | several | - | k141_3_7 | -
Laminoribiose transport via ABC-transporter | ATP [cytosol] + H2O [cytosol] + Laminaribiose [extracellular space] → ADP [cytosol] + H+ [cytosol] + Laminaribiose [cytosol] + Phosphate [cytosol] | several | - | k141_29_15 and k141_29_16 | -
MALTHPabc | ATP [cytosol] + H2O [cytosol] + Maltoheptaose [extracellular space] → ADP [cytosol] + H+ [cytosol] + Maltoheptaose [cytosol] + Phosphate [cytosol] | several | - | k141_27_29 and k141_27_50 | -
Maltohexaose transport via ABC system | ATP [cytosol] + H2O [cytosol] + Maltohexaose [extracellular space] → ADP [cytosol] + H+ [cytosol] + Maltohexaose [cytosol] + Phosphate [cytosol] | several | - | k141_27_29 and k141_29_15 and k141_29_16 | -
Maltotriose transport via ABC system | ATP [cytosol] + H2O [cytosol] + Maltotriose [extracellular space] → ADP [cytosol] + H+ [cytosol] + Maltotriose [cytosol] + Phosphate [cytosol] | several | 3.6.3 | k141_29_16 or (k141_29_15 and k141_29_16) or (k141_27_29 and k141_29_15 and k141_29_16) | -
Maltose transport via ABC system | ATP [cytosol] + H2O [cytosol] + Maltose [extracellular space] → ADP [cytosol] + H+ [cytosol] + Maltose [cytosol] + Phosphate [cytosol] | several | 3.6.3.19 | k141_27_29 or k141_29_16 or (k141_27_29 and k141_27_50) or (k141_27_36 and k141_27_4) or (k141_27_50 and k141_27_51) or (k141_29_15 and k141_29_16) or (k141_14_19 and k141_27_29 and k141_27_4) or (k141_29_13 and k141_29_15 and k141_29_16) | -
Maltose transport via PEP:Pyr PTS | Maltose [extracellular space] + Phosphoenolpyruvate [cytosol] → Maltose 6'-phosphate [cytosol] + Pyruvate [cytosol] | several | - | k141_10_25 or k141_14_6 or (k141_10_25 and k141_14_6) | -
D-Malate transport (transport mechanism unknown - evidence from biolog data) | D-Malate [extracellular space] ⇌ D-Malate [cytosol] | several | - | - | -
D-mannose transport via PEP:Pyr PTS | D-Mannose [extracellular space] + Phosphoenolpyruvate [cytosol] → D-Mannose 6-phosphate [cytosol] + Pyruvate [cytosol] | several | - | k141_14_6 or (k141_10_25 and k141_14_6) | -
Melibiose transport via ABC system (import) | ATP [cytosol] + H2O [cytosol] + Melibiose [extracellular space] → ADP [cytosol] + H+ [cytosol] + Melibiose [cytosol] + Phosphate [cytosol] | several | - | k141_29_15 and k141_29_16 | -
D-methionine transport via ABC system | ATP [cytosol] + H2O [cytosol] + D-Methionine [extracellular space] → ADP [cytosol] + H+ [cytosol] + D-Methionine [cytosol] + Phosphate [cytosol] | several | - | (k141_25_175 and k141_25_202 and k141_25_203) or (k141_28_92 and k141_28_93 and k141_28_94) | -
L methionine R oxide transport via ABC system | ATP [cytosol] + H2O [cytosol] + L methionine R oxide [extracellular space] → ADP [cytosol] + H+ [cytosol] + L methionine R oxide [cytosol] + Phosphate [cytosol] | several | - | (k141_25_175 and k141_25_202 and k141_25_203) or (k141_28_92 and k141_28_93 and k141_28_94) | -
L methionine S oxide transport via ABC system | ATP [cytosol] + H2O [cytosol] + L Methionine S oxide [extracellular space] → ADP [cytosol] + H+ [cytosol] + L Methionine S oxide [cytosol] + Phosphate [cytosol] | several | - | (k141_25_175 and k141_25_202 and k141_25_203) or (k141_28_92 and k141_28_93 and k141_28_94) | -
L-methionine transport via ABC system | ATP [cytosol] + H2O [cytosol] + L-Methionine [extracellular space] → ADP [cytosol] + H+ [cytosol] + L-Methionine [cytosol] + Phosphate [cytosol] | several | - | k141_18_177 or k141_25_202 or k141_25_98 or k141_25_99 or k141_28_94 or (k141_28_92 and k141_28_94) or (k141_25_175 and k141_25_202 and k141_25_203) or (k141_28_92 and k141_28_93 and k141_28_94) | -
D-Mannitol 1-phosphate transport (transport mechanism unknown - evidence from biolog data) | D-Mannitol 1-phosphate [extracellular space] ⇌ D-Mannitol 1-phosphate [cytosol] | several | - | - | -
Mannitol transport via PEP:Pyr PTS | D-Mannitol [extracellular space] + Phosphoenolpyruvate [cytosol] → D-Mannitol 1-phosphate [cytosol] + Pyruvate [cytosol] | several | - | k141_14_6 | -
Methanesulfonate transport via ABC system | ATP [cytosol] + H2O [cytosol] + Methanesulfonate [extracellular space] → ADP [cytosol] + H+ [cytosol] + Methanesulfonate [cytosol] + Phosphate [cytosol] | several | - | k141_25_265 | -
Sodium proton antiporter (H:NA is 2) | 2 H+ [extracellular space] + Sodium [cytosol] → 2 H+ [cytosol] + Sodium [extracellular space] | several | - | k141_16_35 | -
Nickel transport via ABC system | ATP [cytosol] + H2O [cytosol] + Nickel [extracellular space] → ADP [cytosol] + H+ [cytosol] + Nickel [cytosol] + Phosphate [cytosol] | several | 3.6.3.24 | k141_28_257 or k141_28_93 or (k141_25_191 and k141_28_223 and k141_28_257) or (k141_25_192 and k141_25_194 and k141_25_195) | -
OXAt_1 | Oxalate [extracellular space] ⇌ Oxalate [cytosol] | several | - | - | -
L phenylalanine reversible transport via proton symport | H+ [extracellular space] + L-Phenylalanine [extracellular space] → H+ [cytosol] + L-Phenylalanine [cytosol] | several | - | k141_16_62 or (k141_10_94 and k141_16_69) | -
Phosphate transport via ABC system | ATP [cytosol] + H2O [cytosol] + Phosphate [extracellular space] → ADP [cytosol] + H+ [cytosol] + 2 Phosphate [cytosol] | several | 3.6.3.27 | k141_10_110 or k141_10_111 or k141_10_112 or (k141_10_110 and k141_10_111) or (k141_10_110 and k141_10_112) or (k141_10_110 and k141_10_111 and k141_10_112) or (k141_10_110 and k141_10_111 and k141_10_113) or (k141_10_110 and k141_10_111 and k141_10_112 and k141_10_113) | -
Propanoyl phosphate transport (transport mechanism unknown - evidence from biolog data) | Propanoyl phosphate [extracellular space] ⇌ Propanoyl phosphate [cytosol] | several | - | - | -
Diphosphate transport in via ABC system | ATP [cytosol] + H2O [cytosol] + Diphosphate [extracellular space] → ADP [cytosol] + H+ [cytosol] + Phosphate [cytosol] + Diphosphate [cytosol] | several | - | k141_10_110 | -
Tripeptide Opp3 transport | ATP [cytosol] + H2O [cytosol] + Proline-histidine-glutamine tripeptide [extracellular space] → ADP [cytosol] + H+ [cytosol] + Phosphate [cytosol] + Proline-histidine-glutamine tripeptide [cytosol] | several | - | k141_25_191 and k141_28_222 and k141_28_224 | -
L-proline transport via ABC system | ATP [cytosol] + H2O [cytosol] + L-Proline [extracellular space] → ADP [cytosol] + H+ [cytosol] + Phosphate [cytosol] + L-Proline [cytosol] | several | - | k141_18_177 or k141_25_202 or k141_25_98 or k141_25_99 or k141_28_36 or k141_28_94 or (k141_28_93 and k141_28_94) | -
Putrescine transport via ABC system | ATP [cytosol] + H2O [cytosol] + Putrescine [extracellular space] → ADP [cytosol] + H+ [cytosol] + Phosphate [cytosol] + Putrescine [cytosol] | several | 3.6.3.31 | k141_10_202 or k141_25_210 or k141_25_69 or k141_27_3 or (k141_1_12 and k141_25_253) | -
Agmatine/putrescine antiporter (periplasm) | Agmatine [periplasm] + Putrescine [cytosol] ⇌ Agmatine [cytosol] + Putrescine [periplasm] | several | - | k141_16_69 | -
Riboflavin transport in via proton symport | H+ [extracellular space] + Riboflavin C17H20N4O6 [extracellular space] → H+ [cytosol] + Riboflavin C17H20N4O6 [cytosol] | several | - | k141_25_69 and k141_28_58 | -
L-Rhamnose transport (transport mechanism unknown - evidence from biolog data) | L-Rhamnose [extracellular space] ⇌ L-Rhamnose [cytosol] | several | - | - | -
L-rhamnose transport (ATP-dependent) | ATP [cytosol] + H2O [cytosol] + L-Rhamnose [extracellular space] → ADP [cytosol] + H+ [cytosol] + Phosphate [cytosol] + L-Rhamnose [cytosol] | several | - | k141_28_222 and k141_28_223 and k141_28_255 and k141_28_258 | -
Tripeptide transport | ATP [cytosol] + H2O [cytosol] + Serine-glutamine-glycine tripeptide [extracellular space] → ADP [cytosol] + H+ [cytosol] + Phosphate [cytosol] + Serine-glutamine-glycine tripeptide [cytosol] | several | - | k141_25_191 and k141_28_222 and k141_28_224 | -
L-serine transport via ABC system (periplasm) | ATP [cytosol] + H2O [cytosol] + L-Serine [periplasm] → ADP [cytosol] + H+ [cytosol] + Phosphate [cytosol] + L-Serine [cytosol] | several | - | k141_16_84 and k141_16_85 and k141_16_86 and k141_16_87 and k141_25_233 | -
L serine reversible transport via proton symport | H+ [extracellular space] + L-Serine [extracellular space] → H+ [cytosol] + L-Serine [cytosol] | several | - | k141_16_62 or k141_16_69 | -
SKMt2 | H+ [extracellular space] + Shikimate [extracellular space] → H+ [cytosol] + Shikimate [cytosol] | several | - | k141_16_73 | -
Siderophore Mediated Iron Acquisition: Staphyloferrin B transport via ABC | ATP [cytosol] + H2O [cytosol] + Iron bound extracellular staphyloferrin A [extracellular space] → ADP [cytosol] + Fe2+ [cytosol] + H+ [cytosol] + Phosphate [cytosol] + Staphyloferrin A [cytosol] | several | - | k141_28_205 | -
Siderophore Mediated Iron Acquisition: Staphyloferrin A export | ATP [cytosol] + H2O [cytosol] + Staphyloferrin A [cytosol] → ADP [cytosol] + H+ [cytosol] + Phosphate [cytosol] + Staphyloferrin A [extracellular space] | several | - | k141_28_205 | -
Spermidine transport via ABC system | ATP [cytosol] + H2O [cytosol] + Spermidine [extracellular space] → ADP [cytosol] + H+ [cytosol] + Phosphate [cytosol] + Spermidine [cytosol] | several | 3.6.3.31 | k141_25_210 or k141_25_69 or k141_27_3 or (k141_1_12 and k141_25_253) | -
Sucrose ABC transporter (periplasm) | ATP [cytosol] + H2O [cytosol] + Sucrose [periplasm] → ADP [cytosol] + H+ [cytosol] + Phosphate [cytosol] + Sucrose [cytosol] | several | - | k141_14_18 and k141_27_29 and k141_29_15 | -
Sucrose transport via PEP:Pyr PTS | Phosphoenolpyruvate [cytosol] + Sucrose [extracellular space] → Pyruvate [cytosol] + Sucrose 6-phosphate [cytosol] | several | - | k141_10_25 or k141_14_6 or (k141_10_25 and k141_14_6) | -
Sulfate transport via ABC system | ATP [cytosol] + H2O [cytosol] + Sulfate [extracellular space] → ADP [cytosol] + H+ [cytosol] + Phosphate [cytosol] + Sulfate [cytosol] | several | 3.6.3.25 | k141_10_202 or k141_28_227 or k141_28_287 | -
Sulfur diffusion | Sulfur [extracellular space] ⇌ Sulfur [cytosol] | several | - | none (spontaneous) | -
Tartrate/succinate antiporter | Succinate [cytosol] + L-tartrate [extracellular space] ⇌ Succinate [extracellular space] + L-tartrate [cytosol] | several | - | - | -
Thiamine transport via ABC system | ATP [cytosol] + H2O [cytosol] + Thiamin [extracellular space] → ADP [cytosol] + H+ [cytosol] + Phosphate [cytosol] + Thiamin [cytosol] | several | - | k141_28_45 and k141_28_76 | -
L threonine reversible transport via proton symport | H+ [extracellular space] + L-Threonine [extracellular space] → H+ [cytosol] + L-Threonine [cytosol] | several | - | k141_16_62 | -
Trehalose  transport via ABC system | ATP [cytosol] + H2O [cytosol] + Trehalose [extracellular space] → ADP [cytosol] + H+ [cytosol] + Phosphate [cytosol] + Trehalose [cytosol] | several | - | k141_29_16 or (k141_27_29 and k141_27_50) | -
Trehalose transport via PEP:Pyr PTS | Phosphoenolpyruvate [cytosol] + Trehalose [extracellular space] → Pyruvate [cytosol] + Alpha,alpha'-Trehalose 6-phosphate [cytosol] | several | 2.7.1.69 | k141_14_6 | -
L tryptophan reversible transport via proton symport | H+ [extracellular space] + L-Tryptophan [extracellular space] → H+ [cytosol] + L-Tryptophan [cytosol] | several | - | k141_16_62 or k141_16_69 | -
Thiosulfate transport via ABC system | ATP [cytosol] + H2O [cytosol] + Thiosulfate [extracellular space] → ADP [cytosol] + H+ [cytosol] + Phosphate [cytosol] + Thiosulfate [cytosol] | several | 3.6.3.25 | k141_28_227 | -
L tyrosine reversible transport via proton symport | H+ [extracellular space] + L-Tyrosine [extracellular space] → H+ [cytosol] + L-Tyrosine [cytosol] | several | - | k141_16_62 or k141_16_69 | -
Urate permease | H+ [extracellular space] + Urate [extracellular space] → H+ [cytosol] + Urate [cytosol] | several | - | k141_18_94 | -
Uracil transport in via proton symport | H+ [extracellular space] + Uracil [extracellular space] → H+ [cytosol] + Uracil [cytosol] | several | - | k141_25_35 | -
L-valine transport via ABC system | ATP [cytosol] + H2O [cytosol] + L-Valine [extracellular space] → ADP [cytosol] + H+ [cytosol] + Phosphate [cytosol] + L-Valine [cytosol] | several | - | k141_18_177 or k141_25_202 or k141_25_98 or k141_25_99 or (k141_25_229 and k141_25_230 and k141_25_231 and k141_25_232 and k141_25_233) | -
L valine reversible transport via proton symport | H+ [extracellular space] + L-Valine [extracellular space] → H+ [cytosol] + L-Valine [cytosol] | several | - | k141_25_185 or (k141_25_16 and k141_25_17) | -
Xanthine transport in via proton symport | H+ [extracellular space] + Xanthine [extracellular space] → H+ [cytosol] + Xanthine [cytosol] | several | - | k141_18_94 | -
Xylotriose ABC transport | ATP [cytosol] + H2O [cytosol] + Xylotriose [extracellular space] → ADP [cytosol] + H+ [cytosol] + Phosphate [cytosol] + Xylotriose [cytosol] | several | - | k141_18_99 | -
Oligo-xylan ABC transport | ATP [cytosol] + H2O [cytosol] + Xylan (4 backbone units, 1 glcur side chain) [extracellular space] → ADP [cytosol] + H+ [cytosol] + Phosphate [cytosol] + Xylan (4 backbone units, 1 glcur side chain) [cytosol] | several | - | k141_18_99 or (k141_28_222 and k141_28_223 and k141_28_255) | -
Xylobiose ABC transport | ATP [cytosol] + H2O [cytosol] + Xylobiose [extracellular space] → ADP [cytosol] + H+ [cytosol] + Phosphate [cytosol] + Xylobiose [cytosol] | several | - | k141_18_99 | -
D-xylose transport via ABC system | ATP [cytosol] + H2O [cytosol] + D-Xylose [extracellular space] → ADP [cytosol] + H+ [cytosol] + Phosphate [cytosol] + D-Xylose [cytosol] | several | - | k141_18_99 or (k141_16_87 and k141_25_86) or (k141_28_222 and k141_28_223 and k141_28_255) | -
D-xylose transport in via proton symport | H+ [extracellular space] + D-Xylose [extracellular space] → H+ [cytosol] + D-Xylose [cytosol] | several | - | k141_27_3 or k141_29_41 | -
Facilitated diffusion | Folate [extracellular space] → Folate [cytosol] | several | - | k141_25_69 and k141_28_58 | -
Acetoin transport via ABC system | R Acetoin [extracellular space] + ATP [cytosol] + H2O [cytosol] → R Acetoin [cytosol] + ADP [cytosol] + H+ [cytosol] + Phosphate [cytosol] | several | - | k141_25_66 or (k141_15_11 and k141_25_165 and k141_25_167) | -
Acetoin efflux  via ABC system | R Acetoin [cytosol] + ATP [cytosol] + H2O [cytosol] → R Acetoin [extracellular space] + ADP [cytosol] + H+ [cytosol] + Phosphate [cytosol] | several | - | k141_15_11 and k141_25_165 and k141_25_167 | -
Cadminum transport out via antiport | Cadmium [cytosol] + H+ [extracellular space] + Potassium [extracellular space] → Cadmium [extracellular space] + H+ [cytosol] + Potassium [cytosol] | several | - | k141_28_279 | -
Potassium transport via uniport (facilitated diffusion) | Potassium [extracellular space] ⇌ Potassium [cytosol] | several | - | k141_28_14 | -
Ammonium transport out via K+ antiport | Potassium [cytosol] + Ammonium [extracellular space] → Potassium [extracellular space] + Ammonium [cytosol] | several | - | k141_16_34 | -
Potassium ABC transporter | ATP [cytosol] + H2O [cytosol] + Potassium [extracellular space] → ADP [cytosol] + H+ [cytosol] + Potassium [cytosol] + Phosphate [cytosol] | several | 3.6.3.10, 3.6.3.12 | k141_16_101 | -
Zinc transport out via antiport | H+ [extracellular space] + Potassium [extracellular space] + Zinc [cytosol] → H+ [cytosol] + Potassium [cytosol] + Zinc [extracellular space] | several | - | k141_28_279 | -
Zinc transport via ABC system | ATP [cytosol] + H2O [cytosol] + Zinc [extracellular space] → ADP [cytosol] + H+ [cytosol] + Phosphate [cytosol] + Zinc [cytosol] | several | 3.6.3.5 | k141_16_101 or k141_18_159 or k141_18_16 or k141_18_17 or k141_28_287 or (k141_18_17 and k141_18_19) or (k141_25_192 and k141_25_194 and k141_25_195) | -
Choline transport via ABC system | ATP [cytosol] + Choline [extracellular space] + H2O [cytosol] → ADP [cytosol] + Choline [cytosol] + H+ [cytosol] + Phosphate [cytosol] | several | - | k141_15_11 or k141_28_205 or k141_28_36 | -
T00114b | ATP [cytosol] + Choline [cytosol] + H2O [cytosol] → ADP [cytosol] + Choline [extracellular space] + H+ [cytosol] + Phosphate [cytosol] | several | - | k141_28_36 | -
Cobalt (Co+2) transport via diffusion (extracellular to cytoplasm) | Co2+ [cytosol] ⇌ Co2+ [extracellular space] | several | - | k141_18_278 | -
Cobalt transport via ABC system | ATP [cytosol] + Co2+ [extracellular space] + H2O [cytosol] → ADP [cytosol] + Co2+ [cytosol] + H+ [cytosol] + Phosphate [cytosol] | several | - | k141_18_144 or k141_25_69 or k141_28_58 or (k141_25_192 and k141_25_194 and k141_25_195) | -
Copper transport via ABC system | ATP [cytosol] + Copper [extracellular space] + H2O [cytosol] → ADP [cytosol] + Copper [cytosol] + H+ [cytosol] + Phosphate [cytosol] | several | 3.6.3.4 | k141_23_12 | -
Copper export via ATPase | ATP [cytosol] + Copper [cytosol] + H2O [cytosol] → ADP [cytosol] + Copper [extracellular space] + H+ [cytosol] + Phosphate [cytosol] | several | 3.6.3.4 | k141_23_12 | -
Magnesium transport via ABC system | ATP [cytosol] + H2O [cytosol] + Magnesium [extracellular space] → ADP [cytosol] + H+ [cytosol] + Magnesium [cytosol] + Phosphate [cytosol] | several | 3.6.3.2 | k141_18_278 | -
Magnesium transport in/out via permease (no H+) | Magnesium [cytosol] ⇌ Magnesium [extracellular space] | several | - | k141_18_278 | -
Manganese transport via ABC system | ATP [cytosol] + H2O [cytosol] + Manganese [extracellular space] → ADP [cytosol] + H+ [cytosol] + Manganese [cytosol] + Phosphate [cytosol] | several | 3.6.3.35 | k141_18_250 or k141_28_287 or (k141_18_16 and k141_18_17) or (k141_18_17 and k141_18_19) | -
T0034b | ATP [cytosol] + H2O [cytosol] + Manganese [cytosol] → ADP [cytosol] + H+ [cytosol] + Manganese [extracellular space] + Phosphate [cytosol] | several | 3.6.3.35 | k141_18_16 | -
Manganese transport in via proton symport | H+ [extracellular space] + Manganese [extracellular space] → H+ [cytosol] + Manganese [cytosol] | several | - | k141_5_7 | -
Mn2t | 2 H+ [extracellular space] + Manganese [cytosol] → 2 H+ [cytosol] + Manganese [extracellular space] | several | - | k141_5_7 | -
Molybdate transport via ABC system | ATP [cytosol] + H2O [cytosol] + Molybdate [extracellular space] → ADP [cytosol] + H+ [cytosol] + Molybdate [cytosol] + Phosphate [cytosol] | several | 3.6.3.29 | k141_10_155 and k141_25_253 | -
T06232b | ATP [cytosol] + H2O [cytosol] + Molybdate [cytosol] → ADP [cytosol] + H+ [cytosol] + Molybdate [extracellular space] + Phosphate [cytosol] | several | 3.6.3.29 | k141_10_155 and k141_25_253 | -
D-ribose transport via ABC system | ATP [cytosol] + H2O [cytosol] + D-Ribose [extracellular space] → ADP [cytosol] + H+ [cytosol] + Phosphate [cytosol] + D-Ribose [cytosol] | several | 3.6.3.17 | (k141_25_84 and k141_25_86) or (k141_25_85 and k141_25_86) or (k141_27_29 and k141_27_50) or (k141_27_36 and k141_27_4) or (k141_14_19 and k141_27_29 and k141_27_4) or (k141_25_84 and k141_25_86 and k141_25_87) or (k141_25_85 and k141_25_86 and k141_25_87) | -
D ribose transport out via ABC system | ATP [cytosol] + H2O [cytosol] + D-Ribose [cytosol] → ADP [cytosol] + H+ [cytosol] + Phosphate [cytosol] + D-Ribose [extracellular space] | several | - | k141_25_84 and k141_25_86 and k141_25_87 | -